Heavy Metal Tolerance in an organism or community that the file does not name
Subsystem of Bacteroides_carvme_arul (Aruldoss-Immanuel/Community_model), a genome-scale metabolic model of an organism or community that the file does not name. It holds 5 reactions and 5 genes.
The model file names no subsystems; reactions are grouped by the subsystem or pathway that their identifiers have in BiGG, VMH, KEGG or MetaCyc, so a group may be only a fragment of its pathway.

1. Cadmium  Cd2  transport out via proton antiport  cytosolexternal
   Cadmium [cytosol] + H+ [periplasm] → Cadmium [extracellular space] + H+ [cytosol]
   Genes: QMW84943_1 and QMW86327_1 and QMW87000_1

2. Cadmium  Cd2  transport out via proton antiport  periplasmexternal
   Cadmium [periplasm] + H+ [periplasm] → Cadmium [extracellular space] + H+ [cytosol]
   Genes: QMW84943_1 and QMW86327_1 and QMW87000_1

3. Copper  Cu2  transport out via proton antiport  periplasm
   Copper [cytosol] + H+ [periplasm] + Potassium [periplasm] → Copper [periplasm] + H+ [cytosol] + Potassium [cytosol]
   Genes: QMW87546_1

4. Zinc  Zn2  transport out via proton antiport  cytosolexternal
   H+ [periplasm] + Zinc [cytosol] → H+ [cytosol] + Zinc [extracellular space]
   Genes: (QMW84943_1 and QMW86327_1 and QMW87000_1) or (QMW86326_1 and QMW86327_1 and QMW87000_1)

5. Zinc  Zn2  transport out via proton antiport  periplasmexternal
   H+ [periplasm] + Zinc [periplasm] → H+ [cytosol] + Zinc [extracellular space]
   Genes: (QMW84943_1 and QMW86327_1 and QMW87000_1) or (QMW86326_1 and QMW86327_1 and QMW87000_1)